iJN1462 (nk17111025-hub/ATCC23270-GEM), a genome-scale metabolic model of Pseudomonas putida KT2440: subsystems with one or two reactions
The model file names no subsystems; reactions are grouped by the subsystem or pathway that their identifiers have in BiGG, VMH, KEGG or MetaCyc, so a group may be only a fragment of its pathway.

1. 3 oxoadipyl CoA thiolase, EC 2.3.1.16, 2.3.1.174
   Coenzyme_A + 3 Oxoadipyl CoA -> Acetyl_CoA + Succinyl_CoA  (cytosol)
   Genes: paaJ [PP_3280] or pcaF-I [PP_1377]
Subsystem: Benzoate degradation

1. 4 hydroxy benzyl alcohol dehydrogenase
   4 Hydroxy benzyl alcohol + NAD+ <-> 4_Hydroxybenzaldehyde + H + Nicotinamide adenine dinucleotide reduced  (cytosol)
Subsystem: Cofactor and Prosthetic Group Biosynthesis, Thiamine Metabolism

1. acetoin dehydrogenase
   R Acetoin + Coenzyme_A + NAD+ -> Acetaldehyde + Acetyl_CoA + H + Nicotinamide adenine dinucleotide reduced  (cytosol)
   Genes: acoA [PP_0555] and acoB [PP_0554] and acoC [PP_0553] and PP_0556
Subsystem: Alternate Carbon, Butanediol Metabolism

1. adenosylhomocysteinase
   S AdenosylL homocysteine + H2O <-> Adenosine + L_Homocysteine  (cytosol)
   Genes: ahcY [PP_4976]
Subsystem: Methionine and cysteine metabolism

1. aldehyde dehydrogenase formaldehyde NAD, EC 1.2.1.46
   Formaldehyde + H2O + NAD+ -> Formate + 2 H + Nicotinamide adenine dinucleotide reduced  (cytosol)
   Genes: fdhA [PP_0328] or ybdR [PP_3970]
Subsystem: Redox Metabolism

1. amidase, EC 3.5.1.4
   acetamide + H2O -> Acetate + Ammonium  (cytosol)
   Genes: ramA [PP_3846]
2. choline dehydrogenase, EC 1.1.1, 1.1.1.1
   Choline + NAD+ -> Betaine_aldehyde + H + Nicotinamide adenine dinucleotide reduced  (cytosol)
   Genes: betA-II [PP_5064]
Subsystem: Other Amino Acid Metabolism

1. Nalpha beta alanyl L histidine hydrolase IR
   L_Carnosine + H2O -> beta_Alanine + L_Histidine  (cytosol)
   Genes: PP_3844 or PP_0203
2. B alanine pyruvate aminotransferase, EC 2.6.1.18
   beta_Alanine + Pyruvate <-> L_Alanine + Malonate_semialdehyde  (cytosol)
   Genes: PP_0596
Subsystem: beta-Alanine metabolism

1. ATP maintenance requirement, EC 3.6.1.15, 3.6.1.3, 3.6.1.5
   ATP + H2O -> ADP + H + Phosphate  (cytosol)
2. nucleoside triphosphatase ATP, EC 3.6.1.15, 3.6.1.3, 3.6.1.5
   ATP + H2O -> ADP + H + Phosphate  (cytosol)
   Genes: rsgA [PP_4903]
Subsystem: Biomass and maintenance functions

1. biotin acetyl CoA carboxylase ligase, EC 6.2.1.11, 6.3.4.10, 6.3.4.11
   ATP + Biotin + H -> Biotinyl 5 AMP + Diphosphate  (cytosol)
   Genes: birA [PP_0437]
Subsystem: Biotin metabolism

1. superoxide dismutase, EC 1.15.1.1
   2 H + 2 Superoxide_anion -> Hydrogen_peroxide + O2  (cytosol)
   Genes: sodB [PP_0915] or sodA [PP_0946]
2. catalase, EC 1.11.1.21, 1.11.1.6
   2 Hydrogen_peroxide -> 2 H2O + O2  (cytosol)
   Genes: katE [PP_0115] or katG [PP_3668]
Subsystem: ROS Detoxification

1. Cyanide sulfurtransferase, EC 2.8.1.1
   Hydrogen_cyanide + Thiosulfate -> H + Sulfite + Thiocyanate  (cytosol)
   Genes: glpE [PP_0398] or rhdA [PP_4907] or sseA [PP_5118]
Subsystem: Sulfite metabolism

1. dCTP deaminase, EC 3.5.4.13
   CTP + H2O + H -> Ammonium + UTP  (cytosol)
   Genes: dcd [PP_1100]
Subsystem: Pyrimidine metabolism

1. dihydroneopterin aldolase
   Dihydroneopterin -> 2 Amino 4 hydroxy 6 hydroxymethyl 7 8 dihydropteridine + Glycolaldehyde  (cytosol)
   Genes: folB [PP_0392]
2. dihydropteroate synthase
   2 Amino 4 hydroxy 6 hydroxymethyl 7 8 dihydropteridine + 4_Aminobenzoate -> Dihydropteroate + H2O  (cytosol)
   Genes: folP [PP_4717]
Subsystem: Folate biosynthesis

1. fatty acid CoA ligase decanoate
   ATP + Coenzyme_A + Decanoate n C100 -> AMP + Decanoyl CoA n C100CoA + Diphosphate  (cytosol)
   Genes: fadD-I [PP_4549] or fadD-II [PP_4550]
Subsystem: Fatty acid synthesis

1. fatty acid CoA ligase tetradecanoate
   ATP + Coenzyme_A + tetradecanoate n C140 -> AMP + Diphosphate + Tetradecanoyl CoA n C140CoA  (cytosol)
   Genes: fadD-I [PP_4549] or fadD-II [PP_4550]
Subsystem: Fatty Acid Degradation

1. formaldehyde dismutase
   2 Formaldehyde + H2O <-> Formate + H + Methanol  (cytosol)
   Genes: fdhA [PP_0328]
Subsystem: Formaldehyde Metabolism

1. formate dehydrogenase, EC 1.2.1.2
   Formate + NAD+ -> CO2 + Nicotinamide adenine dinucleotide reduced  (cytosol)
   Genes: (PP_2183 and PP_2184 and PP_2185 and PP_2186) or (fdoG [PP_0489] and fdoH [PP_0490] and fdoI [PP_0491] and fdhE [PP_0492])
Subsystem: Methane metabolism

1. glycogen synthase ADPGlc 4 units
   4 ADPglucose -> 4 ADP + glycogen 4 units linear glucan + 4 H  (cytosol)
   Genes: glgA [PP_4050]
Subsystem: Glycogen and sucrose metabolism

1. D Glyceraldehyde dehydrogenase, EC 1.2.1.3
   D_Glyceraldehyde + H2O + NAD+ <-> R Glycerate + 2 H + Nicotinamide adenine dinucleotide reduced  (cytosol)
   Genes: aldB-I [PP_0545] or PP_2694
Subsystem: Glycerolipid metabolism

1. glycerate dehydrogenase
   H + Hydroxypyruvate + Nicotinamide adenine dinucleotide reduced <-> R Glycerate + NAD+  (cytosol)
   Genes: hprA [PP_0762]
2. Threonine Aldolase
   L_Threonine <-> Acetaldehyde + Glycine  (cytosol)
   Genes: ltaE [PP_0321]
Subsystem: Glycine, serine, alanine, and threonine metabolism

1. glutathione peridoxase, EC 1.11.1.9
   2 Reduced_glutathione + Hydrogen_peroxide -> Oxidized_glutathione + 2 H2O  (cytosol)
   Genes: gpx [PP_1874] or PP_1686 or PP_0777
2. 5 Oxoproline amidohydrolase ATP hydrolysing ir, EC 3.5.2.9
   5_Oxoproline + ATP + 2 H2O -> ADP + L_Glutamate + H + Phosphate  (cytosol)
   Genes: oplA [PP_3515] and oplB [PP_3514]
Subsystem: Glutathione metabolism

1. hydroxymethylglutaryl CoA lyase, EC 4.1.3.4
   Hydroxymethylglutaryl_CoA -> Acetoacetate + Acetyl_CoA  (cytosol)
   Genes: mvaB [PP_3540]
Subsystem: Terpenoid backbone biosynthesis

1. Heme oxygenase 1, EC 1.14.99.3
   5 H + 3 Nicotinamide adenine dinucleotide phosphate reduced + 3 O2 + Protoheme -> Biliverdin + Carbon_monoxide + Fe2 + 3 H2O + 3 NADP+  (cytosol)
   Genes: hemO [PP_1005] or PP_2582
Subsystem: Heme Degradation

1. Valine dehydrogenase, EC 1.4.1.20, 1.4.1.9
   H2O + L_Isoleucine + NAD+ <-> S 3 Methyl 2 oxopentanoate + H + Nicotinamide adenine dinucleotide reduced + Ammonium  (cytosol)
   Genes: ldh [PP_4617]
Subsystem: Amino acids and related molecules

1. 5 Methylcytosine aminohydrolase, EC 3.5.4.1
   5_Methylcytosine + H2O + H -> Ammonium + Thymine  (cytosol)
   Genes: codA [PP_3189]
2. CTP synthase  NH3, EC 6.3.4.2
   ATP + Ammonium + UTP -> ADP + CTP + 2 H + Phosphate  (cytosol)
   Genes: pyrG [PP_1610]
Subsystem: Nucleotide Metabolism

1. methylmalonate semialdehyde dehydrogenase malonic semialdehyde, EC 1.2.1, 1.2.1.18, 1.2.1.27
   Coenzyme_A + Malonate_semialdehyde + NAD+ -> Acetyl_CoA + CO2 + Nicotinamide adenine dinucleotide reduced  (cytosol)
   Genes: mmsA-I [PP_0597]
Subsystem: Inositol Metabolism

1. 3 oxoacid CoA transferase Succinyl CoA acetoacetate, EC 2.8.3.5
   Acetoacetate + Succinyl_CoA -> Acetoacetyl_CoA + Succinate  (cytosol)
   Genes: atoA [PP_3122] and atoB [PP_3123]
Subsystem: Central Metabolism

1. precorrin 8X methylmutase, EC 5.4.99.61
   H + Precorrin_8 -> Hydrogenobyrinate  (cytosol)
   Genes: cobH [PP_4828]
2. Precorrin 5 Precorrin 6X, EC 2.1.1.152
   S AdenosylL methionine + H2O + Precorrin_5 -> Acetate + S AdenosylL homocysteine + H + Precorrin_6A  (cytosol)
   Genes: PP_3763
Subsystem: Cofactor biosynthesis: Vitamin B12

1. pyruvate dehydrogenase lipoamide, EC 1.2.4.1
   H + Lipoamide + Pyruvate -> S_Acetyldihydrolipoamide + CO2  (cytosol)
   Genes: aceE [PP_0339]
2. pyruvate dehydrogenase dihydrolipoamide reversible, EC 2.3.1.12, 2.3.1.168
   S_Acetyldihydrolipoamide + Coenzyme_A <-> Acetyl_CoA + Dihydrolipoamide  (cytosol)
   Genes: aceF [PP_0338]
Subsystem: Gluconeogenesis

1. L Phenylalanine tetrahydrobiopterinoxygen oxidoreductase Tetrahydromonapterin
   O2 + L_Phenylalanine + Tetrahydromonapterin -> Dihydromonapterin + H2O + L_Tyrosine  (cytosol)
   Genes: phhA [PP_4490] and phhB [PP_4491]
Subsystem: Aromatic Compounds Degradation, Homogentisate pathway

1. polyphosphate kinase
   ATP + Diphosphate <-> ADP + Inorganic_triphosphate  (cytosol)
   Genes: ppk [PP_5217]
2. polyphosphate kinase
   ATP + Phosphate <-> ADP + Diphosphate  (cytosol)
   Genes: ppk [PP_5217]
Subsystem: Respiration

1. polyphosphate utilization GDP dependent
   47 GDP + Polyphosphate_50 -> 47 GTP + Inorganic_triphosphate  (cytosol)
   Genes: ppk [PP_5217]
2. polyphosphate kinase PolyP synthesis
   47 ATP + Inorganic_triphosphate <-> 47 ADP + Polyphosphate_50  (cytosol)
   Genes: ppk [PP_5217]
Subsystem: Inorganic polyphosphates metabolism

1. sulfate adenylyltransferase, EC 2.7.7.4
   ATP + H + Sulfate -> Adenosine 5 phosphosulfate + Diphosphate  (cytosol)
   Genes: cysD [PP_1303] and cysNC [PP_1304]
2. Nucleoside-diphosphatase (dUDP), EC 3.6.1.23
   dUDP + H2O -> dUMP + H + Phosphate  (cytosol)
   Genes: dut [PP_5286]
Subsystem: Nucleotides

1. hydrogen peroxide reductase thioredoxin, EC 1.11.1.15, 1.11.1.16
   Hydrogen_peroxide + Reduced_thioredoxin -> 2 H2O + Oxidized_thioredoxin  (cytosol)
   Genes: (PP_1235 and trxA [PP_5215]) or (PP_1235 and trx [PP_0510]) or (PP_1235 and trxC [PP_5069])
Subsystem: Cofactor and Prosthetic Group Metabolism

1. urease, EC 3.5.1.5
   H2O + 2 H + Urea -> CO2 + 2 Ammonium  (cytosol)
   Genes: ureA [PP_2843] and ureB [PP_2844] and ureC [PP_2845] and ureD [PP_2842] and ureE [PP_2846] and ureF [PP_2848] and ureG [PP_2849] and ureJ [PP_2847]
Subsystem: UREA CYCLE

1. 2-C-methyl-D-erythritol 4-phosphate cytidylyltransferase, EC 2.7.7.60
   2 C methyl D erythritol 4 phosphate + CTP -> 4 cytidine 5 diphospho 2 C methyl D erythritol + Diphosphate  (cytosol)
   Genes: ispD [PP_1614]
2. 2-C-methyl-D-erythritol 2,4-cyclodiphosphate synthase, EC 4.6.1.12
   2 phospho 4 cytidine 5 diphospho 2 C methyl D erythritol -> 2 C methyl D erythritol 2 4 cyclodiphosphate + CMP  (cytosol)
   Genes: ispF [PP_1618]
Subsystem: Biosynthesis of steroids

1. Glutamate---ammonia ligase,, EC 6.3.1.2
   ATP + L_Glutamate + Ammonium -> ADP + L_Glutamine + H + Phosphate  (cytosol)
   Genes: glnA [PP_5046]
Subsystem: Glutamate metabolism;Nitrogen metabolism

1. pantetheine-4-phosphate adenylyltransferase, EC 2.7.7.3
   ATP + 2 H + Pantetheine 4 phosphate -> Dephospho_CoA + Diphosphate  (cytosol)
   Genes: coaD [PP_5123]
Subsystem: Cofactor and Prosthetic Group Biosynthesis, Pantothenate and CoA Biosynthesis

1. Mannose 1 phosphate guanylyltransferase, EC 2.7.7.13
   GTP + H + D Mannose 1 phosphate -> GDP D mannose + Diphosphate  (cytosol)
   Genes: algA [PP_1277] or PP_1776
Subsystem: Fructose and mannose metabolism

1. Phosphoribosylamine---glycine ligase, EC 6.3.4.13
   ATP + Glycine + 5 Phospho beta D ribosylamine -> ADP + N1 5 Phospho D ribosyl glycinamide + 2 H + Phosphate  (cytosol)
   Genes: purD [PP_4823]
Subsystem: Purine metabolism (De novo)

1. Glutamate---cysteine ligase, EC 6.3.2.2
   ATP + L_Cysteine + L_Glutamate -> ADP + gammaL GlutamylL cysteine + H + Phosphate  (cytosol)
   Genes: gshA [PP_0243] or PP_3253
Subsystem: Glutamate metabolism;Glutathione metabolism

1. Serine O-acetyltransferase, EC 2.3.1.30
   Acetyl_CoA + L_Serine -> O AcetylL serine + Coenzyme_A  (cytosol)
   Genes: PP_0228 or cysE [PP_0840] or PP_1110 or PP_3136
Subsystem: Cysteine metabolism;Sulfur metabolism